Path2Models BMID000000141356: Glutathione metabolism
Organism: Zymomonas mobilis subsp. pomaceae (strain ATCC 29192 / JCM 10191 / NBRC 13757 / NCIMB 11200 / NRRL B-4491)
12 reactions and 13 genes.
The model assigns no subsystems; reactions are grouped by the KEGG pathway of their KEGG reaction, so a group may be only a fragment of its pathway. Arrows are two-way because the pipeline did not curate directions.

reaction | equation | compartment | EC | gene rule | PMID
MNXR2456_i: D-glucose-6-phosphate:NADP+ 1-oxidoreductase | H(+) + 6-O-phosphono-D-glucono-1,5-lactone + NADPH <-> NADP(+) + beta-D-glucose 6-phosphate(2-) | intracellular | 1.1.1.49 | Zymop_0832 | -
MNXR31729_i: Isocitrate:NADP+ oxidoreductase (decarboxylating) | CO(2) + 2-oxoglutarate + NADPH <-> NADP(+) + isocitrate(3-) | intracellular | 1.1.1.42 | Zymop_0672 | -
MNXR2826_i: glutathione:NADP+ oxidoreductase | H(+) + glutathione disulfide(2-) + NADPH <-> NADP(+) + 2 glutathione | intracellular | 1.6.4.2, 1.8.1.7 | Zymop_0096 | -
MNXR2832_i: gamma-L-glutamyl-L-cysteine:glycine ligase (ADP-forming) | H(+) + glutathione + ADP + phosphate <-> glycine + ATP + L-gamma-glutamyl-L-cysteinate(1-) | intracellular | 6.3.2.3 | Zymop_1207 | -
MNXR32879_i: L-glutamate:L-cysteine gamma-ligase (ADP-forming) | H(+) + L-gamma-glutamyl-L-cysteinate(1-) + ADP + phosphate <-> ATP + L-cysteine zwitterion + L-glutamate | intracellular | 6.3.2.2 | Zymop_1552 | -
MNXR718_i: L-cysteinylglycine dipeptidase | H2O + L-cysteinylglycine <-> glycine + L-cysteine zwitterion | intracellular | 3.4.11.1, 3.4.11.2, 3.4.11.23, 3.4.13.-, 3.4.13.18, 3.4.13.3 | Zymop_0012 or Zymop_1346 or Zymop_0030 or Zymop_0456 | -
MNXR15854_i: R04951 | H2O + R-S-Cysteinylglycine <-> S-alkyl-L-cysteine + glycine | intracellular | 3.4.11.1, 3.4.11.2, 3.4.11.23, 3.4.13.- | Zymop_0012 or Zymop_1346 or Zymop_0030 or Zymop_0456 | -
MNXR48635_i: (5-Glutamyl)-peptide:amino-acid 5-glutamyltransferase | H2O + R-S-Glutathione <-> H(+) + R-S-Cysteinylglycine + L-glutamate | intracellular | 2.3.2.2 | Zymop_1677 | -
MNXR31648_i: glutathione gamma-glutamylaminopeptidase | H2O + glutathione <-> L-cysteinylglycine + L-glutamate | intracellular | 2.3.2.2, 3.4.11.4, 3.4.19.13 | Zymop_1677 | -
MNXR54737_i: glutathione:L-amino-acid 5-glutamyltransferase | H(+) + an L-amino acid + glutathione <-> 5-L-glutamyl amino acid + L-cysteinylglycine | intracellular | 2.3.2.2 | Zymop_1677 | -
MNXR51629_i: RX:glutathione R-transferase | hexyl group + R-S-Glutathione <-> glutathione + RX | intracellular | 2.5.1.18 | Zymop_0175 or Zymop_1031 | -
MNXR3986_i: L-ornithine carboxy-lyase (putrescine-forming) | H(+) + L-ornithinium(1+) <-> putrescine + CO(2) | intracellular | 4.1.1.17 | Zymop_0258 | -